One subsystem of AGORA2 Streptococcus pneumoniae R6M2 PG, a genome-scale metabolic model of Streptococcus pneumoniae R6M2 PG, version 2.01: 9 reactions and 12 genes.

reaction | equation | compartment | EC | gene rule | PMID
tRNA uracil 4-sulfurtransferase | Adenylyl-[ThiS protein] + S-sulfanylcysteine-[IscS protein] + NADPH ⇌ AMP + HS-[IscS protein] + NADP+ + Thiocarboxy-[ThiS protein] | cytosol | - | 1089300.3.1477_15.peg | -
thiazole phosphate synthesis | ATP + L-cysteine + 1-deoxy-D-xylulose 5-phosphate + L-tyrosine → 4-Hydroxy-benzyl alcohol + 4-Methyl-5-(2-phosphoethyl)-thiazole + L-alanine + AMP + CO2 + H2O + H+ + Diphosphate | cytosol | - | KQY_RS0107795 and unknown genes | -
thiamine-phosphate diphosphorylase | 2-Methyl-4-amino-5-hydroxymethylpyrimidine diphosphate + 4-Methyl-5-(2-phosphoethyl)-thiazole + H+ → Diphosphate + Thiamin monophosphate | cytosol | 2.5.1.3 | KQY_RS0108590 or KQY_RS0108555 | -
Thiamine-phosphate diphosphorylase | 2-Methyl-4-amino-5-hydroxymethylpyrimidine diphosphate + 4-Methyl-5-[2-(phosphonooxy)ethyl]-1,3-thiazole-2-carboxylate + 2 H+ ⇌ CO2 + Diphosphate + Thiamin monophosphate | cytosol | - | 1089300.3.1645_5.peg or 1089300.3.1652_5.peg | -
Thiamin Pyrophosphokinase (Ec 2.7.6.2) | ATP + Thiamin → AMP + H+ + Thiamine diphosphate | cytosol | 2.7.6.2 | KQY_RS0107520 | -
thiaminase | H2O + Thiamin → 4-Amino-5-hydroxymethyl-2-methylpyrimidine + 4-Methyl-5-(2-hydroxyethyl)-thiazole + H+ | cytosol | 3.5.99.2 | KQY_RS0108575 | -
hydroxymethylpyrimidine kinase (ATP) | 4-Amino-5-hydroxymethyl-2-methylpyrimidine + ATP → 4-Amino-2-methyl-5-phosphomethylpyrimidine + ADP + H+ | cytosol | 2.7.1.49 | KQY_RS0108595 | -
phosphomethylpyrimidine kinase | 4-Amino-2-methyl-5-phosphomethylpyrimidine + ATP → 2-Methyl-4-amino-5-hydroxymethylpyrimidine diphosphate + ADP | cytosol | 2.7.4.7 | 1089300.3.1653_18.peg | -
hydroxyethylthiazole kinase | 4-Methyl-5-(2-hydroxyethyl)-thiazole + ATP → 4-Methyl-5-(2-phosphoethyl)-thiazole + ADP + H+ | cytosol | 2.7.1.50 | KQY_RS0108585 or KQY_RS0108550 | -

Genes: KQY_RS0108585, KQY_RS0108550, KQY_RS0108595, 1089300.3.1653_18.peg, 1089300.3.1477_15.peg, KQY_RS0107795, KQY_RS0107520, KQY_RS0108575, KQY_RS0108590, KQY_RS0108555, 1089300.3.1645_5.peg, 1089300.3.1652_5.peg

Subsystem: Thiamine metabolism